Alanine, aspartate and glutamate metabolism in Advenella mimigardefordensis DPN7
Subsystem of KBase model GCF_000521505.1, a genome-scale metabolic model of Advenella mimigardefordensis DPN7. It holds 13 reactions and 31 genes.
The model file names no subsystems; reactions are grouped by the subsystem or pathway that their identifiers have in BiGG, VMH, KEGG or MetaCyc, so a group may be only a fragment of its pathway.

- 2 H2O + NAD + 1-Pyrroline-5-carboxylate ⇌ NADH + L-Glutamate + H+ in the cytosol. (S)-1-pyrroline-5-carboxylate:NAD+ oxidoreductase (EC 1.5.1.12), encoded by MIM_RS03415.
- L-Glutamine + D-fructose-6-phosphate ⇌ L-Glutamate + D-Glucosamine phosphate in the cytosol. L-glutamine:D-fructose-6-phosphate isomerase (deaminating) (EC 2.6.1.16), encoded by MIM_RS02330.
- H2O + NAD + L-Glutamate ⇌ NADH + NH3 + 2-Oxoglutarate + H+ in the cytosol. L-Glutamate:NAD+ oxidoreductase (deaminating) (EC 1.4.1.2, 1.4.1.3, 1.4.1.4), encoded by MIM_RS10330.
- H2O + NADP + L-Glutamate ⇌ NADPH + NH3 + 2-Oxoglutarate + H+ in the cytosol. L-Glutamate:NADP+ oxidoreductase (deaminating) (EC 1.4.1.3, 1.4.1.4), encoded by MIM_RS10330 and MIM_RS06455.
- 2-Oxoglutarate + L-Aspartate ⇌ L-Glutamate + Oxaloacetate in the cytosol. L-Aspartate:2-oxoglutarate aminotransferase (EC 2.6.1.1), encoded by MIM_RS20210 and MIM_RS04345 and MIM_RS16735 and MIM_RS10485 and MIM_RS21545 and MIM_RS14615 and MIM_RS04385 and MIM_RS06310 and MIM_RS21650 and MIM_RS19385 and MIM_RS01555.
- ATP + NH3 + L-Glutamate → ADP + Phosphate + L-Glutamine + H+ in the cytosol. L-Glutamate:ammonia ligase (ADP-forming) (EC 6.3.1.2), encoded by MIM_RS09970.
- H2O + ATP + L-Aspartate + L-Glutamine → PPi + AMP + L-Glutamate + 2 H+ + L-Asparagine in the cytosol. L-aspartate:L-glutamine amido-ligase (AMP-forming) (EC 6.3.5.4), encoded by MIM_RS17140.
- L-Glutamate + H+ → CO2 + GABA in the cytosol. L-glutamate 1-carboxy-lyase (4-aminobutanoate-forming) (EC 4.1.1.15), encoded by MIM_RS13205.
- NADP + 2 L-Glutamate ⇌ NADPH + 2-Oxoglutarate + L-Glutamine + H+ in the cytosol. L-Glutamate:NADP+ oxidoreductase (transaminating) (EC 1.4.1.13), encoded by MIM_RS08940 and MIM_RS02475 and MIM_RS02470.
- H2O + L-Glutamine → NH3 + L-Glutamate in the cytosol. L-Glutamine amidohydrolase (EC 3.5.1.2, 3.5.1.38, 6.3.5.4), encoded by MIM_RS11205.
- H2O + L-Asparagine → NH3 + L-Aspartate in the cytosol. L-Asparagine amidohydrolase (EC 3.5.1.1, 3.5.1.38), encoded by MIM_RS16750 and MIM_RS16595 and MIM_RS15190 and MIM_RS13320 and MIM_RS03305 and MIM_RS04215.
- ATP + L-Aspartate + Citrulline ⇌ PPi + AMP + 2 H+ + L-Argininosuccinate in the cytosol. L-Citrulline:L-aspartate ligase (AMP-forming) (EC 6.3.4.5), encoded by MIM_RS08300.
- L-Argininosuccinate ⇌ L-Arginine + Fumarate in the cytosol. 2-(Nomega-L-arginino)succinate arginine-lyase (fumarate-forming) (EC 4.3.2.1), encoded by MIM_RS16015 and MIM_RS11210.